Leaf33 (apachecolab/GEM-Generation-Pipeline): Starch and sucrose metabolism
Organism: an organism or community that the file does not name
9 reactions and 2 genes.

1. Beta-glucosidase (BGLA), EC 3.2.1.21, 3.2.1.74
   Cellobiose + H_2O ⇌ 2 D-Glucose  (cytosol)
   Genes: WP_056427644.1

2. Maltose 6  phosphate glucosidase (MAL6PG), EC 3.2.1.122
   H_2O + Maltose 6'-phosphate ⇌ D-Glucose 6-phosphate + D-Glucose  (cytosol)

3. Beta-fructofuranosidase (FFSD), EC 3.2.1.26
   H_2O + Sucrose 6-phosphate → D-Fructose + D-Glucose 6-phosphate  (cytosol)

4. Maltodextrin glucosidase (maltoheptaose) (MLTG5), EC 3.2.1.20
   H_2O + Maltoheptaose → D-Glucose + Maltohexaose  (cytosol)
   Genes: WP_200911500.1

5. Maltodextrin glucosidase (maltohexaose) (MLTG4), EC 3.2.1.20
   H_2O + Maltohexaose → D-Glucose + Maltopentaose  (cytosol)
   Genes: WP_200911500.1

6. Maltodextrin glucosidase (maltopentaose) (MLTG3), EC 3.2.1.20, 3.2.1.74
   H_2O + Maltopentaose → D-Glucose + Maltotetraose  (cytosol)
   Genes: WP_200911500.1

7. Maltodextrin glucosidase (maltotetraose) (MLTG2)
   H_2O + Maltotetraose → D-Glucose + Maltotriose  (cytosol)
   Genes: WP_200911500.1

8. Maltodextrin glucosidase (maltotriose) (MLTG1), EC 3.2.1.20
   H_2O + Maltotriose → D-Glucose + Maltose  (cytosol)
   Genes: WP_200911500.1

9. Alpha glucosidase (MALT), EC 3.2.1.20
   H_2O + Maltose → 2 D-Glucose  (cytosol)
   Genes: WP_200911500.1